AGORA2 Pseudomonas fluorescens A506: Pyruvate metabolism
Organism: Pseudomonas fluorescens A506
18 reactions and 25 genes.
Reactions are grouped by the subsystem they have in other AGORA2 strains.

- Aminoacetaldehyde + H2O + NAD+ <=> Glycine + 2 H+ + NADH in the cytoplasm. aldehyde dehydrogenase (aminoacetaldehyde, nad[c]) (EC 1.2.1.3), encoded by PFLA506_RS26000 or PFLA506_RS13140 or PFLA506_RS23405 or PFLA506_RS25145 or PFLA506_RS26445 or PFLA506_RS12530.
- Acetyl-CoA + Carboxybiotin-carboxyl-carrier protein => Holocarboxylase (biotin covalent bound to Lys residue of apoC) + Malonyl-CoA in the cytoplasm. Acetyl-CoA:carbon-dioxide ligase (ADP-forming) (EC 6.4.1.2), encoded by PFLA506_RS06190 and PFLA506_RS17320.
- CO2 + NADH + Succinyl-CoA => 2-Oxoglutarate + CoA + NAD+ in the cytoplasm. 2-Oxogluterate synthase (EC 1.2.4.2, 1.8.1.4, 2.3.1.61), encoded by PFLA506_RS09115 or PFLA506_RS09125 or PFLA506_RS09120.
- D-Glyceraldehyde + H+ + NADH <=> Glycerol + NAD+ in the cytoplasm. alcohol dehydrogenase (glycerol) (EC 1.1.1.1), encoded by PFLA506_RS17865 or PFLA506_RS24080 or PFLA506_RS19690 or PFLA506_RS06795.
- H2O + (S)-lactaldehyde + NAD+ => 2 H+ + L-lactate + NADH in the cytoplasm. Lactaldehyde Dehydrogenase (EC 1.2.1.22), encoded by PFLA506_RS02660.
- 2 Ferricytochrome c + L-lactate => 2 Ferrocytochrome C + 2 H+ + Pyruvate in the cytoplasm. L-Lactate dehydrogenase, irreversible, encoded by PFLA506_RS17880 or PFLA506_RS11670.
- D-lactate + NAD+ <=> H+ + NADH + Pyruvate in the cytoplasm. D-Lactate Dehydrogenase (EC 1.1.1.28), encoded by PFLA506_RS15645.
- H2O + Pyruvate + Ubiquinone-8 => Acetate + CO2 + Ubiquinol-8 in the cytoplasm. pyruvate oxidase (EC 1.2.2.2), encoded by PFLA506_RS12200.
- Acetate + ATP <=> Acetyl phosphate + ADP in the cytoplasm. acetate kinase (EC 2.7.2.1), no gene assigned.
- Acetyl-CoA + phosphate <=> Acetyl phosphate + CoA in the cytoplasm. phosphotransacetylase (EC 2.3.1.8), encoded by PFLA506_RS03730.
- L-lactate + Ubiquinone-8 => Pyruvate + Ubiquinol-8 in the cytoplasm. L-Lactate dehydrogenase (ubiquinone) (EC 1.1.2.3), encoded by PFLA506_RS17880 or PFLA506_RS11670.
- L-lactate + Menaquinone 8 => Menaquinol 8 + Pyruvate in the cytoplasm. L-Lactate dehydrogenase (menaquinone) (EC 1.1.2.3), encoded by PFLA506_RS17880 or PFLA506_RS11670.
- L-malate + NADP+ => CO2 + NADPH + Pyruvate in the cytoplasm. Malic Enzyme (NADP) (EC 1.1.1.40), encoded by PFLA506_RS01965.
- H+ + Oxaloacetate + phosphate <=> CO2 + H2O + Phosphoenolpyruvate in the cytoplasm. phosphoenolpyruvate carboxylase, reversible (EC 4.1.1.31), encoded by PFLA506_RS05965.
- 2 Ferricytochrome c + D-lactate => 2 Ferrocytochrome C + 2 H+ + Pyruvate in the cytoplasm. D-Lactate dehydrogenase irreversible (EC 1.1.2.4, 1.1.2.5), encoded by PFLA506_RS15645.
- H2O + (R)-S-lactoylglutathionate(1-) => Reduced glutathione + H+ + D-lactate in the cytoplasm. Hydroxyacylglutathione Hydrolase (EC 3.1.2.6), encoded by PFLA506_RS12140.
- Reduced glutathione + methylglyoxal => (R)-S-lactoylglutathionate(1-) in the cytoplasm. Lactoylglutathione Lyase (EC 4.4.1.5), encoded by PFLA506_RS13540.
- D-lactate + Ubiquinone-8 => Pyruvate + Ubiquinol-8 in the cytoplasm. D-lactate dehydrogenase (EC 1.1.2.4), encoded by PFLA506_RS15645.

Genes: PFLA506_RS26000, PFLA506_RS13140, PFLA506_RS23405, PFLA506_RS25145, PFLA506_RS26445, PFLA506_RS12530, PFLA506_RS06190, PFLA506_RS17320, PFLA506_RS09115, PFLA506_RS09125, PFLA506_RS09120, PFLA506_RS17865, PFLA506_RS24080, PFLA506_RS19690, PFLA506_RS06795, PFLA506_RS15645, PFLA506_RS12140, PFLA506_RS02660, PFLA506_RS13540, PFLA506_RS17880, PFLA506_RS11670, PFLA506_RS01965, PFLA506_RS12200, PFLA506_RS05965, PFLA506_RS03730